One subsystem of Path2Models BMID000000141108, a genome-scale metabolic model of Aspergillus oryzae (strain ATCC 42149 / RIB 40): 27 reactions and 27 genes.
The model assigns no subsystems; reactions are grouped by the KEGG pathway of their KEGG reaction, so a group may be only a fragment of its pathway. Arrows are two-way because the pipeline did not curate directions.

- alpha-D-glucose 6-phosphate(2-) ⇌ alpha-D-glucose 1-phosphate(2-) in the intracellular. alpha-D-Glucose 1-phosphate 1,6-phosphomutase (EC 5.4.2.10, 5.4.2.2, 5.4.2.5, 5.4.2.6, 5.4.2.8), encoded by AOR_1_1318154 or AOR_1_824054.
- H(+) + diphosphate(3-) + UDP-D-glucose(2-) ⇌ H(+) + UTP (3-) + alpha-D-glucose 1-phosphate(2-) in the intracellular. UTP:alpha-D-glucose-1-phosphate uridylyltransferase (EC 2.7.7.9), encoded by AOR_1_946074.
- alpha-D-galactose 1-phosphate(2-) + UDP-D-glucose(2-) ⇌ alpha-D-glucose 1-phosphate(2-) + UDP-alpha-D-galactose in the intracellular. UDP-glucose:alpha-D-galactose-1-phosphate uridylyltransferase (EC 2.7.7.12), encoded by AOR_1_896014.
- UDP-D-glucose(2-) ⇌ UDP-alpha-D-galactose in the intracellular. UDP-glucose 4-epimerase (EC 5.1.3.2), encoded by AOR_1_2588174 or AOR_1_750024.
- H(+) + diphosphate(3-) + UDP-alpha-D-galactose ⇌ H(+) + UTP (3-) + alpha-D-galactose 1-phosphate(2-) in the intracellular. UTP:alpha-D-galactose-1-phosphate uridylyltransferase (EC 2.7.7.10), encoded by AOR_1_896014.
- H(+) + alpha-D-galactose 1-phosphate(2-) + ADP ⇌ ATP + D-galactopyranose in the intracellular. ATP:D-galactose 1-phosphotransferase (EC 2.7.1.6), encoded by AOR_1_992154.
- raffinose + D-galactopyranose ⇌ stachyose + H2O in the intracellular. R03634 (EC 3.2.1.22), encoded by AOR_1_1144024 or AOR_1_2290154 or AOR_1_390174.
- stachyose + H2O ⇌ beta-D-fructofuranose + manninotriose in the intracellular. Stachyose fructohydrolase (EC 3.2.1.26), encoded by AOR_1_1114084 or AOR_1_72114 or AOR_1_726114.
- melibiose + D-galactopyranose ⇌ manninotriose + H2O in the intracellular. R05549 (EC 3.2.1.22), encoded by AOR_1_1144024 or AOR_1_2290154 or AOR_1_390174.
- sucrose + H2O ⇌ beta-D-fructofuranose + D-glucopyranose in the intracellular. sucrose glucohydrolase (EC 3.2.1.10, 3.2.1.20, 3.2.1.26, 3.2.1.48), encoded by AOR_1_1888174 or AOR_1_2146154 or AOR_1_230034 or AOR_1_384074.
- H2O + raffinose ⇌ melibiose + beta-D-fructofuranose in the intracellular. Raffinose fructohydrolase (EC 3.2.1.26), encoded by AOR_1_1114084 or AOR_1_72114 or AOR_1_726114.
- melibiose + H2O ⇌ D-glucopyranose + D-galactopyranose in the intracellular. melibiose galactohydrolase (EC 3.2.1.20, 3.2.1.22), encoded by AOR_1_1144024 or AOR_1_2290154 or AOR_1_390174.
- H2O + raffinose ⇌ sucrose + D-galactopyranose in the intracellular. Raffinose galactohydrolase (EC 3.2.1.22), encoded by AOR_1_1144024 or AOR_1_2290154 or AOR_1_390174.
- H2O + 3-beta-D-galactosyl-sn-glycerol ⇌ alditol + D-galactopyranose in the intracellular. Galactosylglycerol galactohydrolase (EC 3.2.1.22), encoded by AOR_1_1144024 or AOR_1_2290154 or AOR_1_390174.
- H2O + Epimelibiose ⇌ D-mannopyranose + D-galactopyranose in the intracellular. Epimelibiose galactohydrolase (EC 3.2.1.22), encoded by AOR_1_1144024 or AOR_1_2290154 or AOR_1_390174.
- H2O + 1-O-β-D-glucopyranosyl-D-mannitol ⇌ D-glucitol + D-galactopyranose in the intracellular. Melibiitol galactohydrolase (EC 3.2.1.22), encoded by AOR_1_1144024 or AOR_1_2290154 or AOR_1_390174.
- H2O + alpha-D-galactosyl-(1->3)-1D-myo-inositol ⇌ myo-inositol + D-galactopyranose in the intracellular. 3-O-alpha-D-Galactosyl-1D-myo-inositol galactohydrolase (EC 3.2.1.22), encoded by AOR_1_1144024 or AOR_1_2290154 or AOR_1_390174.
- H2O + lactose ⇌ D-galactopyranose + alpha-D-glucose in the intracellular. Lactose galactohydrolase (EC 3.2.1.108, 3.2.1.23), encoded by AOR_1_666194.
- H(+) + alpha-D-glucose 6-phosphate(2-) + ADP ⇌ ATP + alpha-D-glucose in the intracellular. ATP:alpha-D-glucose 6-phosphotransferase (EC 2.7.1.1, 2.7.1.2), encoded by AOR_1_1274164 or AOR_1_150174 or AOR_1_186094.
- H2O + alpha-D-glucose 6-phosphate(2-) ⇌ phosphate + alpha-D-glucose in the intracellular. alpha-D-Glucose 6-phosphate phosphohydrolase (EC 3.1.3.9), encoded by AOR_1_1274164 or AOR_1_150174 or AOR_1_186094.
- H2O + galactan ⇌ galactan + D-galactopyranose in the intracellular. Galactan galactohydrolase (EC 3.2.1.23), encoded by AOR_1_666194.
- H2O + dioxygen + D-galactopyranose ⇌ H(+) + D-galactonate + hydrogen peroxide in the intracellular. D-Galactose:oxygen 6-oxidoreductase (EC 1.1.3.9), encoded by AOR_1_26054 or AOR_1_3288174.
- D-galactonate ⇌ 2-dehydro-3-deoxy-D-galactonate + H2O in the intracellular. D-Galactonate hydro-lyase (EC 4.2.1.6), encoded by AOR_1_646184 or AOR_1_2070174.
- 2 H(+) + D-tagatose 1,6-bisphosphate + UDP ⇌ UTP (3-) + D-tagatofuranose 6-phosphate(2-) in the intracellular. UTP:D-Tagatose 6-phosphate 1-phosphotransferase (EC 2.7.1.11), encoded by AOR_1_2444154 or AOR_1_724024.
- H(+) + D-tagatose 1,6-bisphosphate + ADP ⇌ ATP + D-tagatofuranose 6-phosphate(2-) in the intracellular. ATP:D-tagatose-6-phosphate 1-phosphotransferase (EC 2.7.1.11, 2.7.1.144, 2.7.1.145, 2.7.1.56), encoded by AOR_1_2444154 or AOR_1_724024.
- 2 H(+) + D-tagatose 1,6-bisphosphate + CDP ⇌ CTP(3-) + D-tagatofuranose 6-phosphate(2-) in the intracellular. CTP:D-Tagatose 6-phosphate 1-phosphotransferase (EC 2.7.1.11), encoded by AOR_1_2444154 or AOR_1_724024.
- 2 H(+) + D-tagatose 1,6-bisphosphate + IDP ⇌ ITP(3-) + D-tagatofuranose 6-phosphate(2-) in the intracellular. ITP:D-Tagatose 6-phosphate 1-phosphotransferase (EC 2.7.1.11), encoded by AOR_1_2444154 or AOR_1_724024.

Genes: AOR_1_1318154, AOR_1_824054, AOR_1_1274164, AOR_1_150174, AOR_1_186094, AOR_1_946074, AOR_1_1144024, AOR_1_2290154, AOR_1_390174, AOR_1_2444154, AOR_1_724024, AOR_1_1114084, AOR_1_72114, AOR_1_726114, AOR_1_1888174, AOR_1_2146154, AOR_1_230034, AOR_1_384074, AOR_1_666194, AOR_1_2588174, AOR_1_750024, AOR_1_896014, AOR_1_992154, AOR_1_646184, AOR_1_2070174, AOR_1_26054, AOR_1_3288174

Subsystem: Galactose metabolism